A KEGG organism pathway
Organism: Enterobacter sp. YSU (Prokaryotes > Bacteria > Enterobacteria > Enterobacter)
Derived from the reference map by orthology, which does not show that the pathway is active here.
Only part of this genome's gene assignments is listed here.

Reactions:
* Cyclohexane-1-carboxylate => trans-4-Hydroxycyclohexanecarboxylate. Cyclohexane-1-carboxylate + 2 Reduced ferredoxin + Oxygen + 2 H+ <=> trans-4-Hydroxycyclohexanecarboxylate + 2 Oxidized ferredoxin + H2O (R13327, EC 1.14.15.40). Catalysed by ferredoxin, 2Fe-2S: fdx (H2Z33_14865).
* 2-Hydroxymuconate <=> gamma-Oxalocrotonate (R03966, EC 5.3.2.6). Catalysed by 4-oxalocrotonate tautomerase: pptA (H2Z33_19305).
* 3-Oxoadipyl-CoA => Succinyl-CoA + Acetyl-CoA. Succinyl-CoA + Acetyl-CoA <=> CoA + 3-Oxoadipyl-CoA (R00829, EC 2.3.1.16). Catalysed by acetyl-CoA acyltransferase: fadA (H2Z33_08850), fadI (H2Z33_15510).
* 3-Hydroxypimeloyl-CoA => 3-Oxopimeloyl-CoA. 3-Hydroxypimeloyl-CoA + NAD+ <=> 3-Oxopimeloyl-CoA + NADH + H+ (R05305, EC 1.1.1.35). Catalysed by 3-hydroxyacyl-CoA dehydrogenase / enoyl-CoA hydratase / 3-hydroxybutyryl-CoA epimerase: fadJ (H2Z33_15515); 3-hydroxyacyl-CoA dehydrogenase / enoyl-CoA hydratase / 3-hydroxybutyryl-CoA epimerase / enoyl-CoA isomerase: fadB (H2Z33_08855).
* 3-Oxopimeloyl-CoA => Glutaryl-CoA. 3-Oxopimeloyl-CoA + CoA <=> Glutaryl-CoA + Acetyl-CoA (R05586, EC 2.3.1.16). Catalysed by acetyl-CoA acyltransferase: fadA, fadI.
* Crotonoyl-CoA => (S)-3-Hydroxybutanoyl-CoA. (S)-3-Hydroxybutanoyl-CoA <=> Crotonoyl-CoA + H2O (R03026, EC 4.2.1.17). Catalysed by enoyl-CoA hydratase: H2Z33_20265; 3-hydroxyacyl-CoA dehydrogenase / enoyl-CoA hydratase / 3-hydroxybutyryl-CoA epimerase: fadJ; 3-hydroxyacyl-CoA dehydrogenase / enoyl-CoA hydratase / 3-hydroxybutyryl-CoA epimerase / enoyl-CoA isomerase: fadB.
* (S)-3-Hydroxybutanoyl-CoA => Acetoacetyl-CoA. (S)-3-Hydroxybutanoyl-CoA + NADP+ <=> Acetoacetyl-CoA + NADPH + H+ (R01976, EC 1.1.1.157). Catalysed by 3-hydroxybutyryl-CoA dehydrogenase: paaC (H2Z33_20255).
* Acetoacetyl-CoA => Acetyl-CoA. 2 Acetyl-CoA <=> CoA + Acetoacetyl-CoA (R00238, EC 2.3.1.16). Catalysed by acetyl-CoA acyltransferase: fadA, fadI.

The pathway described above: Benzoate degradation - Enterobacter sp. YSU
KEGG pathway enty00362
Class: Metabolism > Xenobiotics biodegradation and metabolism
